One subsystem of blankName (saracardoso/Metabolic_Models), a genome-scale metabolic model of Homo sapiens: 44 reactions and 17 genes.

- chondroitin sulfate A (GalNAc4S-GlcA) proteoglycan + H2O → [protein]-L-serine + chondroitin sulfate A (GalNAc4S-GlcA), free chain in the lysosome. MAR07501, no gene assigned. MetaNetX MNXR96921. Closed in the default model.
- chondroitin sulfate A (GalNAc4S-GlcA), free chain + H2O → chondroitin sulfate A (GalNAc4S-GlcA), degradation product 1 + H+ + sulfate in the lysosome. MAR07502 (EC 3.1.6.12), encoded by ARSB. MetaNetX MNXR104179. Closed in the default model.
- chondroitin sulfate A (GalNAc4S-GlcA), degradation product 1 + H2O → chondroitin sulfate A (GalNAc4S-GlcA), degradation product 2 + N-acetylgalactosamine in the lysosome. MAR07504 (EC 3.2.1.52), encoded by HEXB or HEXD or HEXA. MetaNetX MNXR101819. Closed in the default model.
- chondroitin sulfate A (GalNAc4S-GlcA), degradation product 2 + H2O → chondroitin sulfate A (GalNAc4S-GlcA), degradation product 3 + glucuronate in the lysosome. MAR07505 (EC 3.2.1.31), encoded by KL or GUSB. MetaNetX MNXR100158. Closed in the default model.
- chondroitin sulfate A (GalNAc4S-GlcA), degradation product 3 + H2O → chondroitin sulfate A (GalNAc4S-GlcA), degradation product 4 + H+ + sulfate in the lysosome. MAR07506 (EC 3.1.6.12), encoded by ARSB. MetaNetX MNXR104180.
- chondroitin sulfate A (GalNAc4S-GlcA), degradation product 4 + H2O → chondroitin sulfate A (GalNAc4S-GlcA), degradation product 5 + N-acetylgalactosamine in the lysosome. MAR07507 (EC 3.2.1.35, 3.2.1.52), encoded by HEXB or HYAL2 or HYAL4 or SPAM1 or HYAL1 or HEXD or HYAL3 or HEXA. MetaNetX MNXR101828.
- chondroitin sulfate A (GalNAc4S-GlcA), degradation product 5 + 4 H2O → D-xylose + 2 galactose + glucuronate + H+ + sulfate in the lysosome. MAR07508, no gene assigned. MetaNetX MNXR101072.
- chondroitin sulfate A (GalNAc4S-GlcA), free chain + 2 H2O → chondroitin sulfate A (GalNAc4S-GlcA), degradation product 2 + H+ + N-acetylgalactosamine + sulfate in the lysosome. MAR07503 (EC 3.2.1.35, 3.2.1.52), encoded by HEXB or HYAL2 or HYAL4 or SPAM1 or HYAL1 or HEXD or HYAL3 or HEXA. MetaNetX MNXR101846. Closed in the default model.
- chondroitin sulfate B - dermatan sulfate (IdoA2S-GalNAc4S) proteoglycan + H2O → [protein]-L-serine + chondroitin sulfate B - dermatan sulfate (IdoA2S-GalNAc4S), free chain in the lysosome. MAR07513, no gene assigned. MetaNetX MNXR96922.
- chondroitin sulfate B - dermatan sulfate (IdoA2S-GalNAc4S), free chain + H2O → chondroitin sulfate B - dermatan sulfate (IdoA2S-GalNAc4S), degradation product 1 + H+ + sulfate in the lysosome. MAR07514 (EC 3.1.6.12), encoded by ARSB. MetaNetX MNXR104181. Closed in the default model.
- chondroitin sulfate B - dermatan sulfate (IdoA2S-GalNAc4S), degradation product 1 + H2O → chondroitin sulfate B - dermatan sulfate (IdoA2S-GalNAc4S), degradation product 2 + N-acetylgalactosamine in the lysosome. MAR07516 (EC 3.2.1.52), encoded by HEXB or HEXD or HEXA. MetaNetX MNXR101829. Closed in the default model.
- chondroitin sulfate B - dermatan sulfate (IdoA2S-GalNAc4S), degradation product 2 + H2O → chondroitin sulfate B - dermatan sulfate (IdoA2S-GalNAc4S), degradation product 3 + H+ + sulfate in the lysosome. MAR07517 (EC 3.1.6.13), encoded by IDS. MetaNetX MNXR104161.
- chondroitin sulfate B - dermatan sulfate (IdoA2S-GalNAc4S), degradation product 3 + H2O → chondroitin sulfate A (GalNAc4S-GlcA), degradation product 3 + L-iduronic acid in the lysosome. MAR07518 (EC 3.2.1.76), encoded by IDUA. MetaNetX MNXR100800.
- chondroitin sulfate B - dermatan sulfate (IdoA2S-GalNAc4S), free chain + 2 H2O → chondroitin sulfate B - dermatan sulfate (IdoA2S-GalNAc4S), degradation product 2 + H+ + N-acetylgalactosamine + sulfate in the lysosome. MAR07515 (EC 3.2.1.35, 3.2.1.52), encoded by HEXB or HYAL2 or HYAL4 or SPAM1 or HYAL1 or HEXD or HYAL3 or HEXA. MetaNetX MNXR101850.
- chondroitin sulfate C (GalNAc6S-GlcA) proteoglycan + H2O → [protein]-L-serine + chondroitin sulfate C (GalNAc6S-GlcA), free chain in the lysosome. MAR07525, no gene assigned. MetaNetX MNXR96923.
- chondroitin sulfate C (GalNAc6S-GlcA), free chain + H2O → chondroitin sulfate C (GalNAc6S-GlcA), degradation product 1 + H+ + sulfate in the lysosome. MAR07526 (EC 3.1.6.4, 3.2.1.18, 3.2.1.23, 3.4.16.5), encoded by CTSA and GALNS and GLB1 and NEU1. MetaNetX MNXR104229.
- chondroitin sulfate C (GalNAc6S-GlcA), degradation product 1 + H2O → chondroitin sulfate C (GalNAc6S-GlcA), degradation product 2 + N-acetylgalactosamine in the lysosome. MAR07528 (EC 3.2.1.52), encoded by HEXB or HEXD or HEXA. MetaNetX MNXR101830.
- chondroitin sulfate C (GalNAc6S-GlcA), degradation product 2 + H2O → chondroitin sulfate C (GalNAc6S-GlcA), degradation product 3 + glucuronate in the lysosome. MAR07529 (EC 3.2.1.31), encoded by KL or GUSB. MetaNetX MNXR100159.
- chondroitin sulfate C (GalNAc6S-GlcA), degradation product 3 + H2O → chondroitin sulfate C (GalNAc6S-GlcA), degradation product 4 + H+ + sulfate in the lysosome. MAR07530 (EC 3.1.6.4, 3.2.1.18, 3.2.1.23, 3.4.16.5), encoded by CTSA and GALNS and GLB1 and NEU1. MetaNetX MNXR104230.
- chondroitin sulfate C (GalNAc6S-GlcA), degradation product 4 + H2O → chondroitin sulfate C (GalNAc6S-GlcA), degradation product 5 + N-acetylgalactosamine in the lysosome. MAR07532 (EC 3.2.1.52), encoded by HEXB or HEXD or HEXA. MetaNetX MNXR101831.
- chondroitin sulfate C (GalNAc6S-GlcA), degradation product 5 + 4 H2O → D-xylose + 2 galactose + glucuronate + H+ + sulfate in the lysosome. MAR07533, no gene assigned. MetaNetX MNXR101073.
- chondroitin sulfate C (GalNAc6S-GlcA), degradation product 3 + 2 H2O → chondroitin sulfate C (GalNAc6S-GlcA), degradation product 5 + H+ + N-acetylgalactosamine + sulfate in the lysosome. MAR07531 (EC 3.2.1.52), encoded by HEXB or HEXD or HEXA. MetaNetX MNXR101852. Closed in the default model.
- chondroitin sulfate C (GalNAc6S-GlcA), free chain + 2 H2O → chondroitin sulfate C (GalNAc6S-GlcA), degradation product 2 + H+ + N-acetylgalactosamine + sulfate in the lysosome. MAR07527 (EC 3.2.1.52), encoded by HEXB or HEXD or HEXA. MetaNetX MNXR101851. Closed in the default model.
- chondroitin sulfate D (GlcNAc6S-GlcA2S) proteoglycan + H2O → [protein]-L-serine + chondroitin sulfate D (GlcNAc6S-GlcA2S), free chain in the lysosome. MAR07541, no gene assigned. MetaNetX MNXR96924.
- chondroitin sulfate D (GlcNAc6S-GlcA2S), free chain + H2O → chondroitin sulfate D (GlcNAc6S-GlcA2S), degradation product 1 + H+ + sulfate in the lysosome. MAR07542 (EC 3.1.6.4, 3.2.1.18, 3.2.1.23, 3.4.16.5), encoded by CTSA and GALNS and GLB1 and NEU1. MetaNetX MNXR104231.
- chondroitin sulfate D (GlcNAc6S-GlcA2S), degradation product 1 + H2O → chondroitin sulfate D (GlcNAc6S-GlcA2S), degradation product 2 + N-acetylgalactosamine in the lysosome. MAR07544 (EC 3.2.1.52), encoded by HEXB or HEXD or HEXA. MetaNetX MNXR101832.
- chondroitin sulfate D (GlcNAc6S-GlcA2S), degradation product 2 + H2O → chondroitin sulfate D (GlcNAc6S-GlcA2S), degradation product 3 + H+ + sulfate in the lysosome. MAR07545, no gene assigned. MetaNetX MNXR104162.
- chondroitin sulfate D (GlcNAc6S-GlcA2S), degradation product 3 + H2O → chondroitin sulfate D (GlcNAc6S-GlcA2S), degradation product 4 + glucuronate in the lysosome. MAR07546 (EC 3.2.1.31), encoded by KL or GUSB. MetaNetX MNXR100160.
- chondroitin sulfate D (GlcNAc6S-GlcA2S), degradation product 4 + H2O → chondroitin sulfate D (GlcNAc6S-GlcA2S), degradation product 5 + H+ + sulfate in the lysosome. MAR07547 (EC 3.1.6.4, 3.2.1.18, 3.2.1.23, 3.4.16.5), encoded by CTSA and GALNS and GLB1 and NEU1. MetaNetX MNXR104232.
- chondroitin sulfate D (GlcNAc6S-GlcA2S), degradation product 5 + H2O → chondroitin sulfate D (GlcNAc6S-GlcA2S), degradation product 6 + N-acetylgalactosamine in the lysosome. MAR07549 (EC 3.2.1.52), encoded by HEXB or HEXD or HEXA. MetaNetX MNXR101833.
- chondroitin sulfate D (GlcNAc6S-GlcA2S), degradation product 6 + H2O → chondroitin sulfate C (GalNAc6S-GlcA), degradation product 5 + H+ + sulfate in the lysosome. MAR07550, no gene assigned. MetaNetX MNXR104163.
- chondroitin sulfate D (GlcNAc6S-GlcA2S), degradation product 4 + 2 H2O → chondroitin sulfate D (GlcNAc6S-GlcA2S), degradation product 6 + H+ + N-acetylgalactosamine + sulfate in the lysosome. MAR07548 (EC 3.2.1.52), encoded by HEXB or HEXD or HEXA. MetaNetX MNXR101854. Closed in the default model.
- chondroitin sulfate D (GlcNAc6S-GlcA2S), free chain + 2 H2O → chondroitin sulfate D (GlcNAc6S-GlcA2S), degradation product 2 + H+ + N-acetylgalactosamine + sulfate in the lysosome. MAR07543 (EC 3.2.1.52), encoded by HEXB or HEXD or HEXA. MetaNetX MNXR101853. Closed in the default model.
- chondroitin sulfate E (GalNAc4,6diS-GlcA) proteoglycan + H2O → [protein]-L-serine + chondroitin sulfate E (GalNAc4,6diS-GlcA), free chain in the lysosome. MAR07557, no gene assigned. MetaNetX MNXR96925.
- chondroitin sulfate E (GalNAc4,6diS-GlcA), free chain + H2O → chondroitin sulfate E (GalNAc4,6diS-GlcA), degradation product 1 + H+ + sulfate in the lysosome. MAR07558 (EC 3.1.6.12), encoded by ARSB. MetaNetX MNXR104182.
- chondroitin sulfate E (GalNAc4,6diS-GlcA), degradation product 1 + H2O → chondroitin sulfate E (GalNAc4,6diS-GlcA), degradation product 2 + H+ + sulfate in the lysosome. MAR07560 (EC 3.1.6.4, 3.2.1.18, 3.2.1.23, 3.4.16.5), encoded by CTSA and GALNS and GLB1 and NEU1. MetaNetX MNXR104233.
- chondroitin sulfate E (GalNAc4,6diS-GlcA), degradation product 2 + H2O → chondroitin sulfate E (GalNAc4,6diS-GlcA), degradation product 3 + N-acetylgalactosamine in the lysosome. MAR07561 (EC 3.2.1.52), encoded by HEXB or HEXD or HEXA. MetaNetX MNXR101834.
- chondroitin sulfate E (GalNAc4,6diS-GlcA), degradation product 3 + H2O → chondroitin sulfate E (GalNAc4,6diS-GlcA), degradation product 4 + glucuronate in the lysosome. MAR07562 (EC 3.2.1.31), encoded by KL or GUSB. MetaNetX MNXR100161.
- chondroitin sulfate E (GalNAc4,6diS-GlcA), degradation product 4 + 3 H2O → chondroitin sulfate E (GalNAc4,6diS-GlcA), degradation product 7 + 2 H+ + N-acetylgalactosamine + 2 sulfate in the lysosome. MAR07563 (EC 3.2.1.52), encoded by HEXB or HEXD or HEXA. MetaNetX MNXR101856.
- chondroitin sulfate E (GalNAc4,6diS-GlcA), degradation product 7 + 5 H2O → D-xylose + 2 galactose + glucuronate + 2 H+ + 2 sulfate in the lysosome. MAR07567, no gene assigned. MetaNetX MNXR101074.
- chondroitin sulfate E (GalNAc4,6diS-GlcA), degradation product 4 + H2O → chondroitin sulfate E (GalNAc4,6diS-GlcA), degradation product 5 + H+ + sulfate in the lysosome. MAR07564 (EC 3.1.6.12), encoded by ARSB. MetaNetX MNXR104183. Closed in the default model.
- chondroitin sulfate E (GalNAc4,6diS-GlcA), degradation product 5 + H2O → chondroitin sulfate E (GalNAc4,6diS-GlcA), degradation product 6 + H+ + sulfate in the lysosome. MAR07565 (EC 3.4.16.5, 3.2.1.35, 3.1.6.4, 3.2.1.23), encoded by CTSA or HYAL2 or HYAL4 or SPAM1 or HYAL1 or GALNS or GLB1 or HYAL3. MetaNetX MNXR104234. Closed in the default model.
- chondroitin sulfate E (GalNAc4,6diS-GlcA), degradation product 6 + H2O → chondroitin sulfate E (GalNAc4,6diS-GlcA), degradation product 7 + N-acetylgalactosamine in the lysosome. MAR07566 (EC 3.2.1.52), encoded by HEXB or HEXD or HEXA. MetaNetX MNXR101835. Closed in the default model.
- chondroitin sulfate E (GalNAc4,6diS-GlcA), free chain + 3 H2O → chondroitin sulfate E (GalNAc4,6diS-GlcA), degradation product 3 + 2 H+ + N-acetylgalactosamine + 2 sulfate in the lysosome. MAR07559 (EC 3.2.1.35, 3.2.1.52), encoded by HEXB or HYAL2 or HYAL4 or SPAM1 or HYAL1 or HEXD or HYAL3 or HEXA. MetaNetX MNXR101855. Closed in the default model.

Genes: ARSB, HEXB, HYAL2, HYAL4, SPAM1, HYAL1, HEXD, HYAL3, HEXA, KL, GUSB, IDS, IDUA, CTSA, GALNS, GLB1, NEU1

Subsystem: Chondroitin sulfate degradation